Tryptophan metabolism in Lactiplantibacillus plantarum
Subsystem of Lactobacillus plantarum strain Kanjika2007 (Tjmoutinho/Lactobacillus), a genome-scale metabolic model of Lactiplantibacillus plantarum. It holds 3 reactions and 2 genes.
The model file names no subsystems; reactions are grouped by the subsystem or pathway that their identifiers have in BiGG, VMH, KEGG or MetaCyc, so a group may be only a fragment of its pathway.

- H2O + NADP + 5-(2'-Formylethyl)-4,6-dihydroxypicolinate <=> NADPH + 2 H+ + 5-(2'-Carboxyethyl)-4,6-dihydroxypicolinate in the cytosol. rxn03366 (EC 1.2.1.-), encoded by 1590_._307_._peg_._784.
- H2O + NAD + 5-(2'-Formylethyl)-4,6-dihydroxypicolinate <=> NADH + 2 H+ + 5-(2'-Carboxyethyl)-4,6-dihydroxypicolinate in the cytosol. rxn03365 (EC 1.2.1.-), encoded by 1590_._307_._peg_._784.
- H2O + Indole-3-acetamide => NH3 + Indoleacetate in the cytosol. Indole-3-acetamide amidohydrolase (EC 3.5.1.4), encoded by 1590_._307_._peg_._1146.

Genes: 1590_._307_._peg_._784, 1590_._307_._peg_._1146